One subsystem of Path2Models BMID000000142539, a genome-scale metabolic model of Wolbachia endosymbiont of Onchocerca ochengi: 50 reactions and 33 genes.
The model assigns no subsystems; reactions are grouped by the KEGG pathway of their KEGG reaction, so a group may be only a fragment of its pathway. Arrows are two-way because the pipeline did not curate directions.

1. ATP:D-ribose-5-phosphate diphosphotransferase, EC 2.7.6.1
   H(+) + AMP + 5-phosphoribosyl diphosphate <-> ATP + D-ribose 5-phosphate  (intracellular)
   Genes: wOo_03930

2. 5-phosphoribosylamine:diphosphate phospho-alpha-D-ribosyltransferase (glutamate-amidating), EC 2.4.2.14
   H2O + L-glutamine zwitterion + 5-phosphoribosyl diphosphate <-> diphosphate(3-) + 5-phosphonato-D-ribosylaminium(1-) + L-glutamate  (intracellular)
   Genes: wOo_07380

3. Xanthosine-5'-phosphate:L-glutamine amido-ligase (AMP-forming), EC 6.3.4.1, 6.3.5.2
   H2O + 5'-xanthylate(2-) + ATP + L-glutamine zwitterion <-> 2 H(+) + diphosphate(3-) + GMP(3-) + AMP + L-glutamate  (intracellular)
   Genes: wOo_04550

4. 5'-Phosphoribosylformylglycinamide:L-glutamine amido-ligase (ADP-forming), EC 6.3.5.3
   H2O + ATP + L-glutamine zwitterion + N(2)-formyl-N(1)-(5-phospho-D-ribosyl)glycinamide(2-) <-> H(+) + 2-(Formamido)-N1-(5-prime-phosphoribosyl)acetamidine + ADP + L-glutamate + phosphate  (intracellular)
   Genes: wOo_04300 or wOo_07350

5. 2-(Formamido)-N1-(5-phosphoribosyl)acetamidine cyclo-ligase (ADP-forming), EC 6.3.3.1
   H(+) + ATP + 2-(Formamido)-N1-(5-prime-phosphoribosyl)acetamidine <-> H(+) + 5-amino-1-(5-phosphonato-D-ribosyl)imidazol-3-ium + ADP + phosphate  (intracellular)
   Genes: wOo_04350

6. 5-amino-1-(5-phospho-D-ribosyl)imidazole:carbon-dioxide ligase (ADP-forming), EC 6.3.4.18
   2 H(+) + 5-carboxylatoamino-1-(5-O-phosphonato-D-ribosyl)imidazole(3-) + ADP + phosphate <-> ATP + 5-amino-1-(5-phosphonato-D-ribosyl)imidazol-3-ium + bicarbonate  (intracellular)
   Genes: wOo_03490

7. Xanthosine-5'-phosphate:ammonia ligase (AMP-forming), EC 6.3.4.1, 6.3.5.2
   2 H(+) + diphosphate(3-) + GMP(3-) + AMP <-> NH4(+) + 5'-xanthylate(2-) + ATP  (intracellular)
   Genes: wOo_04550

8. IMP:NAD+ oxidoreductase, EC 1.1.1.205
   H(+) + NADH(2-) + 5'-xanthylate(2-) <-> IMP(2-) + H2O + NAD(+)  (intracellular)
   Genes: wOo_00350

9. IMP:L-aspartate ligase (GDP-forming), EC 6.3.4.4
   H(+) + IMP(2-) + L-aspartate(1-) + GTP <-> 2 H(+) + GDP(2-) + N(6)-(1,2-dicarboxylatoethyl)-AMP(4-) + phosphate  (intracellular)
   Genes: wOo_09640

10. N6-(1,2-dicarboxyethyl)AMP AMP-lyase (fumarate-forming), EC 4.3.2.2
   AMP + fumarate(2-) <-> N(6)-(1,2-dicarboxylatoethyl)-AMP(4-)  (intracellular)
   Genes: wOo_09130

11. 2'-Deoxyguanosine 5'-diphosphate:oxidized-thioredoxin 2'-oxidoreductase, EC 1.17.4.1
   thioredoxin + GDP(2-) <-> thioredoxin disulfide + H2O + dGDP  (intracellular)
   Genes: wOo_00940 or wOo_02550

12. ATP:dGMP phosphotransferase, EC 2.7.4.12, 2.7.4.8
   dGDP + ADP <-> ATP + dGMP(2-)  (intracellular)
   Genes: wOo_00170

13. 2'-Deoxyguanosine 5'-monophosphate phosphohydrolase, EC 3.1.3.2, 3.1.3.31, 3.1.3.5, 3.1.3.6, 3.6.1.11
   H2O + dGMP(2-) <-> 2'-deoxyguanosine + phosphate  (intracellular)
   Genes: wOo_06930

14. dGTP triphosphohydrolase, EC 3.1.5.1
   H2O + dGTP(3-) <-> H(+) + triphosphate(4-) + 2'-deoxyguanosine  (intracellular)
   Genes: wOo_07920

15. ATP:deoxyguanosine 5'-phosphotransferase, EC 2.7.1.113, 2.7.1.74
   H(+) + dGMP(2-) + ADP <-> ATP + 2'-deoxyguanosine  (intracellular)
   Genes: wOo_06930

16. ATP:dGDP phosphotransferase, EC 2.7.4.6
   H(+) + ATP + dGDP <-> dGTP(3-) + ADP  (intracellular)
   Genes: wOo_06530

17. Deoxyguanosine 5'-triphosphate:DNA deoxynucleotidyltransferase (DNA-directed), EC 2.7.7.7
   diphosphate(3-) + DNA <-> dGTP(3-) + DNA  (intracellular)
   Genes: wOo_03770 or wOo_03850 or wOo_06430 or wOo_07450 or wOo_08740 or wOo_09170 or wOo_09320

18. dGTP:pyruvate 2-O-phosphotransferase, EC 2.7.1.40
   pyruvate + dGTP(3-) <-> H(+) + dGDP + phosphoenolpyruvate  (intracellular)
   Genes: wOo_06530

19. ATP:pyruvate 2-O-phosphotransferase, EC 2.7.1.40
   pyruvate + ATP <-> H(+) + ADP + phosphoenolpyruvate  (intracellular)
   Genes: wOo_06530

20. dATP:pyruvate 2-O-phosphotransferase, EC 2.7.1.40
   pyruvate + dATP <-> H(+) + dADP + phosphoenolpyruvate  (intracellular)
   Genes: wOo_06530

21. ATP:dADP phosphotransferase, EC 2.7.4.6
   ATP + dADP <-> dATP + ADP  (intracellular)
   Genes: wOo_06530

22. Deoxyadenosine 5'-triphosphate:DNA deoxynucleotidyltransferase (DNA-directed), EC 2.7.7.7
   diphosphate(3-) + DNA <-> dATP + DNA  (intracellular)
   Genes: wOo_03770 or wOo_03850 or wOo_06430 or wOo_07450 or wOo_08740 or wOo_09170 or wOo_09320

23. 2'-Deoxyadenosine 5'-diphosphate:oxidized-thioredoxin 2'-oxidoreductase, EC 1.17.4.1
   thioredoxin + ADP <-> thioredoxin disulfide + H2O + dADP  (intracellular)
   Genes: wOo_00940 or wOo_02550

24. ATP:dAMP phosphotransferase, EC 2.7.4.11, 2.7.4.3
   dADP + ADP <-> ATP + dAMP  (intracellular)
   Genes: wOo_10270

25. 2'-Deoxyadenosine 5'-monophosphate phosphohydrolase, EC 3.1.3.5
   H2O + dAMP <-> 2'-deoxyadenosine + phosphate  (intracellular)
   Genes: wOo_06930

26. ATP:deoxyadenosine 5'-phosphotransferase, EC 2.7.1.74, 2.7.1.76
   H(+) + dAMP + ADP <-> ATP + 2'-deoxyadenosine  (intracellular)
   Genes: wOo_06930

27. GTP:pyruvate 2-O-phosphotransferase, EC 2.7.1.40
   H(+) + pyruvate + GTP <-> H(+) + GDP(2-) + phosphoenolpyruvate  (intracellular)
   Genes: wOo_06530

28. ATP:GMP phosphotransferase, EC 2.7.4.8
   H(+) + GMP(3-) + ATP <-> GDP(2-) + ADP  (intracellular)
   Genes: wOo_00170

29. polyribonucleotide:phosphate guanylyltransferase, EC 2.7.7.8
   A 3'-phosphopolynucleotide + phosphate <-> GDP(2-) + A 3'-phosphopolynucleotide  (intracellular)
   Genes: wOo_07820

30. polyribonucleotide:phosphate adenylyltransferase, EC 2.7.7.8
   A 3'-phosphopolynucleotide + phosphate <-> A 3'-phosphopolynucleotide + ADP  (intracellular)
   Genes: wOo_07820

31. ATP:polynucleotide adenylyltransferase, EC 2.7.7.19, 2.7.7.48, 2.7.7.6
   ATP + A 3'-phosphopolynucleotide <-> diphosphate(3-) + A 3'-phosphopolynucleotide  (intracellular)
   Genes: wOo_01640 or wOo_01760 or wOo_10240

32. GTP:RNA guanylyltransferase (DNA-directed), EC 2.7.7.48, 2.7.7.6
   A 3'-phosphopolynucleotide + GTP <-> diphosphate(3-) + A 3'-phosphopolynucleotide  (intracellular)
   Genes: wOo_01640 or wOo_01760 or wOo_10240

33. ATP:GDP phosphotransferase, EC 2.7.4.6, 2.7.4.8
   H(+) + GTP + ADP <-> ATP + GDP(2-)  (intracellular)
   Genes: wOo_06530

34. Inosine 5'-monophosphate phosphohydrolase, EC 3.1.3.1, 3.1.3.31, 3.1.3.5
   inosine + phosphate <-> IMP(2-) + H2O  (intracellular)
   Genes: wOo_06930

35. IMP 1,2-hydrolase (decyclizing), EC 2.1.2.3, 3.5.4.10
   IMP(2-) + H2O <-> 5-formamido-1-(5-phospho-D-ribosyl)imidazole-4-carboxamide(2-)  (intracellular)
   Genes: wOo_01240

36. 10-Formyltetrahydrofolate:5'-phosphoribosyl-5-amino-4-imidazolecarboxamide formyltransferase, EC 2.1.2.3
   10-formyltetrahydrofolate(2-) + 5-amino-1-(5-phospho-D-ribosyl)imidazole-4-carboxamide(2-) <-> 5-formamido-1-(5-phospho-D-ribosyl)imidazole-4-carboxamide(2-) + (6S)-5,6,7,8-tetrahydrofolate  (intracellular)
   Genes: wOo_01240 or wOo_04590

37. 5-formaminoimidazole-4-carboxamide-1-beta-D-ribofuranosyl 5'-monophosphate synthetase, EC 6.3.4.-
   ATP + 5-amino-1-(5-phospho-D-ribosyl)imidazole-4-carboxamide(2-) + formate <-> 5-formamido-1-(5-phospho-D-ribosyl)imidazole-4-carboxamide(2-) + ADP + phosphate  (intracellular)
   Genes: wOo_01240

38. 10-Formyltetrahydrofolate:5'-phosphoribosylglycinamide formyltransferase, EC 2.1.2.2
   H(+) + N(2)-formyl-N(1)-(5-phospho-D-ribosyl)glycinamide(2-) + (6S)-5,6,7,8-tetrahydrofolate <-> 10-formyltetrahydrofolate(2-) + N(1)-(5-phospho-D-ribosyl)glycinamide(1-)  (intracellular)
   Genes: wOo_04590 or wOo_01240

39. 5-Phospho-D-ribosylamine:glycine ligase (ADP-forming), EC 6.3.4.13
   H(+) + N(1)-(5-phospho-D-ribosyl)glycinamide(1-) + ADP + phosphate <-> glycine + ATP + 5-phosphonato-D-ribosylaminium(1-)  (intracellular)
   Genes: wOo_04530

40. Xanthosine 5'-phosphate phosphohydrolase, EC 3.1.3.5
   H2O + 5'-xanthylate(2-) <-> xanthosine + phosphate  (intracellular)
   Genes: wOo_06930

41. Guanosine 5'-monophosphate phosphohydrolase, EC 3.1.3.1, 3.1.3.2, 3.1.3.25, 3.1.3.31, 3.1.3.5, 3.1.3.6, 3.6.1.11
   guanosine + phosphate <-> GMP(3-) + H2O  (intracellular)
   Genes: wOo_06930

42. 1-(5'-Phosphoribosyl)-5-amino-4-(N-succinocarboxamide)-imidazole AMP-lyase, EC 4.3.2.2
   (2S)-2-[5-amino-1-(5-O-phosphonato-beta-D-ribosyl)imidazole-4-carboxamido]succinate <-> 5-amino-1-(5-phospho-D-ribosyl)imidazole-4-carboxamide(2-) + fumarate(2-)  (intracellular)
   Genes: wOo_09130

43. 1-(5-Phosphoribosyl)-5-amino-4-carboxyimidazole:L-aspartate ligase (ADP-forming), EC 6.3.2.6
   H(+) + (2S)-2-[5-amino-1-(5-O-phosphonato-beta-D-ribosyl)imidazole-4-carboxamido]succinate + ADP + phosphate <-> ATP + L-aspartate(1-) + 5-amino-1-(5-phosphonato-D-ribosyl)imidazole-4-carboxylate  (intracellular)
   Genes: wOo_04340

44. 5-carboxyamino-1-(5-phospho-D-ribosyl)imidazole carboxymutase, EC 5.4.99.18
   5-amino-1-(5-phosphonato-D-ribosyl)imidazole-4-carboxylate <-> 5-carboxylatoamino-1-(5-O-phosphonato-D-ribosyl)imidazole(3-)  (intracellular)
   Genes: wOo_01740

45. ATP:ADP phosphatransferase, EC 2.4.2.12, 2.7.4.6, 3.6.4.10
   ATP + ADP <-> ATP + ADP  (intracellular)
   Genes: wOo_06530

46. ATP:AMP phosphotransferase, EC 2.7.4.3
   AMP + ATP <-> 2 ADP  (intracellular)
   Genes: wOo_10270

47. ATP:IDP phosphotransferase, EC 2.7.4.6
   H(+) + ATP + IDP <-> ITP(3-) + ADP  (intracellular)
   Genes: wOo_06530

48. ATP:dIDP phosphotransferase, EC 2.7.4.6
   dIDP + ATP <-> dITP + ADP  (intracellular)
   Genes: wOo_06530

49. ATP:adenosine 5'-phosphotransferase, EC 2.7.1.20, 2.7.1.74
   H(+) + AMP + ADP <-> adenosine + ATP  (intracellular)
   Genes: wOo_06930

50. Adenosine 5'-monophosphate phosphohydrolase, EC 3.1.3.1, 3.1.3.2, 3.1.3.31, 3.1.3.5, 3.1.3.6, 3.6.1.11, 3.6.1.5, 3.6.1.9
   adenosine + phosphate <-> AMP + H2O  (intracellular)
   Genes: wOo_06930

Genes: wOo_03930, wOo_00940, wOo_02550, wOo_07380, wOo_04530, wOo_04590, wOo_01240, wOo_04350, wOo_09130, wOo_04340, wOo_07820, wOo_01640, wOo_01760, wOo_10240, wOo_03770, wOo_03850, wOo_06430, wOo_07450, wOo_08740, wOo_09170, wOo_09320, wOo_06530, wOo_10270, wOo_09640, wOo_06930, wOo_00350, wOo_04550, wOo_00170, wOo_04300, wOo_07350, wOo_07920, wOo_03490, wOo_01740

Subsystem: Purine metabolism